Valine, leucine and isoleucine degradation in Gardnerella vaginalis
Subsystem of 2702.157 (emmamglass/bacterialvaginosis_interactions), a genome-scale metabolic model of Gardnerella vaginalis. It holds 4 reactions and 3 genes.
The model file names no subsystems; reactions are grouped by the subsystem or pathway that their identifiers have in BiGG, VMH, KEGG or MetaCyc, so a group may be only a fragment of its pathway.
Identifiers like gva:HMPREF0424_0858 are KEGG genes, often of other species, which seem to stand in for this genome's matching genes.

- 2-Oxoglutarate + L-Valine ⇌ L-Glutamate + 3-Methyl-2-oxobutanoate in the cytosol. Valine Transaminase (EC 2.6.1.42, 2.6.1.6), encoded by gva:HMPREF0424_0858.
- L-Isoleucine + 2-Oxoglutarate ⇌ 3MOP + L-Glutamate in the cytosol. Isoleucine Transaminase (EC 2.6.1.42), encoded by gva:HMPREF0424_0858.
- L-Leucine + 2-Oxoglutarate ⇌ 4MOP + L-Glutamate in the cytosol. BRANCHED-CHAINAMINOTRANSFERLEU-RXN (EC 2.6.1.42, 2.6.1.6, 2.6.1.67), encoded by gva:HMPREF0424_0858.
- ATP + Propionyl-CoA + H2CO3 → D-methylmalonyl-CoA + ADP + Phosphate + H+ in the cytosol. Propionyl-Coa Carboxylase (EC 6.4.1.3), encoded by gva:HMPREF0424_1199 or gvh:HMPREF9231_0304.

Genes: gva:HMPREF0424_0858, gva:HMPREF0424_1199, gvh:HMPREF9231_0304